Cardiolipin Biosynthesis CL(10:0/13:0/16:0/a-25:0) (SMP0177054, PW178746)

Organism: Homo sapiens
Category: Metabolic

Description:
Cardiolipin (CL) is an important component of the inner mitochondrial membrane where it constitutes about 20% of the total lipid composition. It is essential for the optimal function of numerous enzymes that are involved in mitochondrial energy metabolism (Wikipedia). Cardiolipin biosynthesis occurs mainly in the mitochondria, but there also exists an alternative synthesis route for CDP-diacylglycerol that takes place in the endoplasmic reticulum. This second route may supplement this pathway. All membrane-localized enzymes are coloured dark green in the image. First, dihydroxyacetone phosphate (or glycerone phosphate) from glycolysis is used by the cytosolic enzyme glycerol-3-phosphate dehydrogenase [NAD(+)] to synthesize sn-glycerol 3-phosphate. Second, the mitochondrial outer membrane enzyme glycerol-3-phosphate acyltransferase esterifies an acyl-group to the sn-1 position of sn-glycerol 3-phosphate to form 1-acyl-sn-glycerol 3-phosphate (lysophosphatidic acid or LPA). Third, the enzyme 1-acyl-sn-glycerol-3-phosphate acyltransferase converts LPA into phosphatidic acid (PA or 1,2-diacyl-sn-glycerol 3-phosphate) by esterifying an acyl-group to the sn-2 position of the glycerol backbone. PA is then transferred to the inner mitochondrial membrane to continue cardiolipin synthesis. Fourth, magnesium-dependent phosphatidate cytidylyltransferase catalyzes the conversion of PA into CDP-diacylglycerol. Fifth, CDP-diacylglycerol--glycerol-3-phosphate 3-phosphatidyltransferase synthesizes phosphatidylglycerophosphate (PGP). Sixth, phosphatidylglycerophosphatase and protein-tyrosine phosphatase dephosphorylates PGP to form phosphatidylglycerol (PG). Last, cardiolipin synthase catalyzes the synthesis of cardiolipin by transferring a phosphatidyl group from a second CDP-diacylglycerol to PG. It requires a divalent metal cation cofactor.

References:
PMID 16678169, PMID 21173190, PMID 22409430, PMID 18238778, PMID 16460752, PMID 24549054, PMID 7772607, PMID 14702039, PMID 17974005